B_producta (DriesClose/Validation-PaRMMoSaHN): benzoyl-CoA degradation I (aerobic)
Organism: an organism or community that the file does not name
42 reactions and 5 genes.

reaction | equation | compartment | EC | gene rule | PMID
rxn00598_c0: Succinyl-CoA:acetyl-CoA C-acyltransferase | CoA + 3-Oxoadipyl-CoA => Acetyl-CoA + Succinyl-CoA | cytosol | 2.3.1.9, 2.3.1.16 | OCPOBL_18985 | -
rxn01451_c0: (S)-3-Hydroxybutanoyl-CoA:NAD+ oxidoreductase | NAD + (S)-3-Hydroxybutyryl-CoA <=> H+ + NADH + Acetoacetyl-CoA | cytosol | 1.1.1.35 | OCPOBL_18975 | -
rxn02181_c0: 3-Hydroxypropionyl-CoA hydro-lyase | 3-Hydroxypropanoyl-CoA <=> H2O + Acrylyl-CoA | cytosol | 4.2.1.116 | OCPOBL_18980 | -
rxn02888_c0: 3-Hydroxyisopentyl-CoA hydro-lyase | 3-Hydroxyisovaleryl-CoA <=> H2O + H+ + Dimethylacryloyl-CoA | cytosol | 4.2.1.17 | OCPOBL_18980 | -
rxn02911_c0: (S)-3-Hydroxydodecanoyl-CoA hydro-lyase | (S)-3-Hydroxydodecanoyl-CoA <=> H2O + (2E)-Dodecenoyl-CoA | cytosol | 4.2.1.74 | OCPOBL_18980 | -
rxn02934_c0: (2S,3S)-3-Hydroxy-2-methylbutanoyl-CoA hydro-liase | 2-methyl-3-hydroxy-butyryl-CoA <=> H2O + Tiglyl-CoA | cytosol | 4.2.1.17 | OCPOBL_18980 | -
rxn13450_c0: Enoyl-CoA-hydratase-1 | H2O + H+ + Tiglyl-CoA <=> 3-Hydroxy-2-methyl-butyryl-CoA | cytosol | 4.2.1.17 | OCPOBL_18980 | -
rxn02949_c0: (S)-3-Hydroxyisobutyryl-CoA hydro-lyase | H2O + Methacrylyl-CoA <=> (S)-3-Hydroxyisobutyryl-CoA | cytosol | 4.2.1.17 | OCPOBL_18980 | -
rxn03239_c0: (S)-3-Hydroxyhexadecanoyl-CoA:NAD+ oxidoreductase | NAD + (S)-3-Hydroxyhexadecanoyl-CoA <=> H+ + NADH + 3-Oxopalmitoyl-CoA | cytosol | 1.1.1.35 | OCPOBL_18975 | -
rxn03240_c0: (S)-3-Hydroxyhexadecanoyl-CoA hydro-lyase | (S)-3-Hydroxyhexadecanoyl-CoA <=> H2O + (2E)-Hexadecenoyl-CoA | cytosol | 4.2.1.74 | OCPOBL_18980 | -
rxn03242_c0: (S)-3-Hydroxydodecanoyl-CoA:NAD+ oxidoreductase | NAD + (S)-3-Hydroxydodecanoyl-CoA <=> H+ + NADH + 3-Oxododecanoyl-CoA | cytosol | 1.1.1.35 | OCPOBL_18975 | -
rxn03244_c0: (S)-Hydroxydecanoyl-CoA:NAD+ oxidoreductase | NAD + (S)-Hydroxydecanoyl-CoA <=> H+ + NADH + 3-Oxodecanoyl-CoA | cytosol | 1.1.1.35 | OCPOBL_18975 | -
rxn03245_c0: (S)-Hydroxydecanoyl-CoA hydro-lyase | (S)-Hydroxydecanoyl-CoA <=> H2O + (2E)-Decenoyl-CoA | cytosol | 4.2.1.74 | OCPOBL_18980 | -
rxn03246_c0: (S)-Hydroxyoctanoyl-CoA:NAD+ oxidoreductase | NAD + (S)-Hydroxyoctanoyl-CoA <=> H+ + NADH + 3-Oxooctanoyl-CoA | cytosol | 1.1.1.35 | OCPOBL_18975 | -
rxn03247_c0: (S)-Hydroxyoctanoyl-CoA hydro-lyase | (S)-Hydroxyoctanoyl-CoA <=> H2O + (2E)-Octenoyl-CoA | cytosol | 4.2.1.74 | OCPOBL_18980 | -
rxn03249_c0: (S)-Hydroxyhexanoyl-CoA:NAD+ oxidoreductase | NAD + (S)-Hydroxyhexanoyl-CoA <=> H+ + NADH + 3-Oxohexanoyl-CoA | cytosol | 1.1.1.35 | OCPOBL_18975 | -
rxn03250_c0: (S)-Hydroxyhexanoyl-CoA hydro-lyase | (S)-Hydroxyhexanoyl-CoA <=> H2O + (2E)-Hexenoyl-CoA | cytosol | 4.2.1.74 | OCPOBL_18980 | -
rxn03287_c0: 3alpha,7alpha,24-trihydroxy-5beta-cholestanoyl-CoA:NAD+ oxidoreductase | NAD + 3alpha,7alpha,24-Trihydroxy-5beta-cholestanoyl-CoA <=> H+ + NADH + 3alpha,7alpha-Dihydroxy-5beta-24-oxocholestanoyl-CoA | cytosol | 1.1.1.35 | OCPOBL_18975 | -
rxn03289_c0: 3alpha,7alpha,12alpha,24-tetrahydroxy-5beta-cholestanoyl-CoA:NAD+ oxidoreductase | NAD + 3alpha,7alpha,12alpha,24-Tetrahydroxy-5beta-cholestanoyl-CoA <=> H+ + NADH + 3alpha,7alpha,12alpha-Trihydroxy-5beta-24-oxocholestanoyl-CoA | cytosol | 1.1.1.35 | OCPOBL_18975 | -
rxn15495_c0: 3alpha,7alpha,12alpha,24-tetrahydroxy-5beta-cholestanoyl-CoA:NAD+ oxidoreductase | NAD + (24R,25R)-3alpha,7alpha,12alpha,24-Tetrahydroxy-5beta-cholestan-26- oyl-CoA <=> H+ + NADH + 3alpha,7alpha,12alpha-Trihydroxy-5beta-24-oxocholestanoyl-CoA | cytosol | 1.1.1.35 | OCPOBL_18975 | -
rxn03860_c0: (3S)-3-Hydroxyacyl-CoA:NAD+ oxidoreductase | NAD + (Hydroxymethylphenyl)succinyl-CoA <=> H+ + NADH + Benzoylsuccinyl-CoA | cytosol | 1.1.1.35 | OCPOBL_18975 | -
rxn04274_c0: cis-2-Methyl-5-isopropylhexa-2,5-dienoyl-CoA hydro-lyase | H2O + cis-2-Methyl-5-isopropylhexa-2,5-dienoyl-CoA <=> 3-Hydroxy-2,6-dimethyl-5-methylene-heptanoyl-CoA | cytosol | 4.2.1.17 | OCPOBL_18980 | -
rxn04275_c0: trans-2-Methyl-5-isopropylhexa-2,5-dienoyl-CoA hydro-lyase | H2O + trans-2-Methyl-5-isopropylhexa-2,5-dienoyl-CoA <=> 3-Hydroxy-2,6-dimethyl-5-methylene-heptanoyl-CoA | cytosol | 4.2.1.17 | OCPOBL_18980 | -
rxn04750_c0: (S)-3-hydroxyacyl-CoA:NAD+ oxidoreductase | H+ + NADH + 3-Oxoadipyl-CoA => NAD + (3S)-3-Hydroxyadipyl-CoA | cytosol | 1.1.1.35 | OCPOBL_18975 | -
rxn04751_c0: (3S)-3-hydroxyacyl-CoA hydro-lyase | H2O + 5-Carboxy-2-pentenoyl-CoA <=> H+ + (3S)-3-Hydroxyadipyl-CoA | cytosol | 4.2.1.17 | OCPOBL_18980 | -
rxn06037_c0: (3S)-3-Hydroxyacyl-CoA:NAD+ oxidoreductase | NAD + (S)-3-Hydroxyacyl-CoA <=> H+ + NADH + 3-Oxoacyl-CoA | cytosol | 1.1.1.35 | OCPOBL_18975 | -
rxn06216_c0: (3S)-3-Hydroxyacyl-CoA hydro-lyase | (S)-3-Hydroxyacyl-CoA <=> H2O + trans-2-Enoyl-CoA | cytosol | 4.2.1.74 | OCPOBL_18980 | -
rxn06347_c0: (3R)-3-Hydroxyacyl-CoA hydro-lyase | (R)-3-Hydroxyacyl-CoA <=> H2O + cis-2,3-Dehydroacyl-CoA | cytosol | 4.2.1.17 | OCPOBL_18980 | -
rxn06777_c0: (S)-3-Hydroxytetradecanoyl-CoA:NAD+ oxidoreductase | H+ + NADH + 3-Oxotetradecanoyl-CoA => NAD + (S)-3-Hydroxytetradecanoyl-CoA | cytosol | 1.1.1.35 | OCPOBL_18975 | -
rxn03241_c0: (S)-3-Hydroxytetradecanoyl-CoA hydro-lyase | (S)-3-Hydroxytetradecanoyl-CoA <=> H2O + (2E)-Tetradecenoyl-CoA | cytosol | 4.2.1.74 | OCPOBL_18980 | -
rxn07679_c0: rxn07679 | 3-Hydroxy-OPC8-CoA <=> H2O + trans-2-Enoyl-OPC8-CoA | cytosol | 4.2.1.74 | OCPOBL_18980 | -
rxn07680_c0: rxn07680 | NAD + 3-Hydroxy-OPC8-CoA <=> H+ + NADH + 3-Oxo-OPC8-CoA | cytosol | 1.1.1.35 | OCPOBL_18975 | -
rxn07683_c0: rxn07683 | 3-Hydroxy-OPC6-CoA <=> H2O + trans-2-Enoyl-OPC6-CoA | cytosol | 4.2.1.74 | OCPOBL_18980 | -
rxn07684_c0: rxn07684 | NAD + 3-Hydroxy-OPC6-CoA <=> H+ + NADH + 3-Oxo-OPC6-CoA | cytosol | 1.1.1.35 | OCPOBL_18975 | -
rxn07687_c0: rxn07687 | 3-Hydroxy-OPC4-CoA <=> H2O + trans-2-Enoyl-OPC4-CoA | cytosol | 4.2.1.74 | OCPOBL_18980 | -
rxn07688_c0: rxn07688 | NAD + 3-Hydroxy-OPC4-CoA <=> H+ + NADH + 3-Oxo-OPC4-CoA | cytosol | 1.1.1.35 | OCPOBL_18975 | -
rxn07882_c0: 3-hydroxy-5-methylhex-4-enoyl-CoA hydro-lyase | H2O + (2E)-5-Methylhexa-2,4-dienoyl-CoA <=> 3-Hydroxy-5-methylhex-4-enoyl-CoA | cytosol | 4.2.1.17 | OCPOBL_18980 | -
rxn07883_c0: 3-hydroxy-5-methylhex-4-enoyl-CoA:NAD+ oxidoreductase | NAD + 3-Hydroxy-5-methylhex-4-enoyl-CoA <=> H+ + NADH + 5-Methyl-3-oxo-4-hexenoyl-CoA | cytosol | 1.1.1.35 | OCPOBL_18975 | -
rxn08413_c0: 3-hydroxyacyl-CoA dehydratase (3-hydroxyoctadecanoyl-CoA) | (S)-3-Hydroxyoctadecanoyl-CoA <=> H2O + (2E)-Octadecenoyl-CoA | cytosol | 4.2.1.17 | OCPOBL_18980 | -
rxn08700_c0: 3-hydroxyacyl-CoA dehydrogenase (3-oxooctadecanoyl-CoA) | NAD + (S)-3-Hydroxyoctadecanoyl-CoA => H+ + NADH + 3-Oxostearoyl-CoA | cytosol | 1.1.1.35 | OCPOBL_18975 | -
rxn11152_c0: Enoyl-CoA hydratase | H2O + H+ + Methacrylyl-CoA <=> 3-Hydroxyisobutyryl-CoA | cytosol | 4.2.1.17 | OCPOBL_18980 | -
rxn15510_c0: 3-Hydroxy-2-methylpropanoate:NAD+ oxidoreductase | NAD + (2R)-3-hydroxy-2-methylpropanoate <=> H+ + NADH + (2S)-2-methyl-3-oxopropanoate | cytosol | 1.1.1.35 | OCPOBL_06065 or OCPOBL_13295 or OCPOBL_18975 | -